257309.4 (emmamglass/PATHGENN): Chloroalkane and chloroalkene degradation
Organism: Corynebacterium diphtheriae NCTC 13129
3 reactions and 6 genes.
The model file names no subsystems; reactions are grouped by the subsystem or pathway that their identifiers have in BiGG, VMH, KEGG or MetaCyc, so a group may be only a fragment of its pathway.
The model names genes by KEGG entries, such as mdh:AYM39_16655. These are probably homologs, not this organism's own genes.

1. Reduced Ferredoxin:Acetylene Oxidoreductase (Atp-Hydrolysing) (rxn06926_c), EC 1.18.6.1
   Ethyne + H2O + ATP + H+ + Reducedferredoxin <=> Ethylene + ADP + Phosphate + Oxidizedferredoxin  (cytosol)
   Genes: mdh:AYM39_16655 or geo:Geob_2455 or elm:ELI_1717

2. cis-3-Chloro-2-propene-1-ol:NAD+ oxidoreductase (rxn14089_c), EC 1.1.1.1
   cis-3-Chloro-2-propene-1-ol + NAD <=> cis-3-Chloroallyl aldehyde + NADH + H+  (cytosol)
   Genes: cdi:DIP2114 or nzo:SAMEA4504057_0298

3. Formaldehyde dehydrogenase (rxn33272_c), EC 1.2.1.46
   H2O + NAD + Formaldehyde <=> NADH + Formate + 2 H+  (cytosol)
   Genes: malk:MalAC0309_0109

Genes: mdh:AYM39_16655, geo:Geob_2455, elm:ELI_1717, cdi:DIP2114, nzo:SAMEA4504057_0298, malk:MalAC0309_0109